Organism: Rattus norvegicus
Category: Metabolite Pathway / Metabolic
Propagated by homology from SMP0023669

## Reactions among these elements
1. Dihydroxyacetone phosphate + NADH => Glycerol 3-phosphate + NAD; enzyme: Glycerol-3-phosphate dehydrogenase [NAD(+)], cytoplasmic
2. Erucoyl-CoA + Glycerol 3-phosphate => Coenzyme A + LysoPA(22:1(13Z)/0:0); enzyme: Glycerol-3-phosphate acyltransferase (Gpat2)
3. LysoPA(22:1(13Z)/0:0) + Adrenoyl-CoA => Coenzyme A + PA(22:1(13Z)/22:4(7Z,10Z,13Z,16Z)); enzyme: 1-Acyl-sn-glycerol-3-phosphate acyltransferase
4. PA(22:1(13Z)/22:4(7Z,10Z,13Z,16Z)) + Water => DG(22:1(13Z)/22:4(7Z,10Z,13Z,16Z)/0:0) + Phosphate; enzyme: Phosphatidate phosphatase
5. DG(22:1(13Z)/22:4(7Z,10Z,13Z,16Z)/0:0) + Arachidonyl-CoA => TG(22:1(13Z)/22:4(7Z,10Z,13Z,16Z)/20:4(5Z,8Z,11Z,14Z)) + Coenzyme A; enzyme: Diacylglycerol O-acyltransferase

## Proteins
Glycerol-3-phosphate dehydrogenase [NAD(+)], cytoplasmic (Gpd1, Q5I0F4)

## Metabolites
Adrenoyl-CoA; Arachidonyl-CoA; Coenzyme A; DG(22:1(13Z)/22:4(7Z,10Z,13Z,16Z)/0:0); Dihydroxyacetone phosphate; Erucoyl-CoA; Glycerol 3-phosphate; Hydrogen Ion; LysoPA(22:1(13Z)/0:0); NAD; NADH; PA(22:1(13Z)/22:4(7Z,10Z,13Z,16Z)); Phosphate; TG(22:1(13Z)/22:4(7Z,10Z,13Z,16Z)/20:4(5Z,8Z,11Z,14Z)); Water

## Summary
A triglyceride (TG, triacylglycerol, TAG, or triacylglyceride) is an ester derived from glycerol and three fatty acids. Triglycerides are the main constituents of body fat in humans and other animals, as well as vegetable fat. They are also present in the blood to enable the bidirectional transference of adipose fat and blood glucose from the liver, and are a major component of human skin oils. (Wikipedia) De novo biosynthesis of triglycerides is also known as the phosphatidic acid pathway, and it is mainly associated with the liver and adipose tissue. All membrane-localized enzymes are coloured dark green in the image. First, dihydroxyacetone phosphate (or glycerone phosphate) from glycolysis is used by the cytosolic enzyme glycerol-3-phosphate dehydrogenase [NAD(+)] to synthesize sn-glycerol 3-phosphate. Second, the mitochondrial outer membrane enzyme glycerol-3-phosphate acyltransferase esterifies an acyl-group to the sn-1 position of sn-glycerol 3-phosphate to form 1-acyl-sn-glycerol 3-phosphate (lysophosphatidic acid or LPA). The next three steps are localized to the endoplasmic reticulum membrane. The enzyme 1-acyl-sn-glycerol-3-phosphate acyltransferase converts LPA into phosphatidic acid (1,2-diacyl-sn-glycerol 3-phosphate) by esterifying an acyl-group to the sn-2 position of the glycerol backbone. Next, magnesium-dependent phosphatidate phosphatase catalyzes the conversion of phosphatidic acid into diacylglycerol. Last, the enzyme diacylglycerol O-acyltransferase synthesizes triacylglycerol from diacylglycerol and a fatty acyl-CoA.

## References
PMID 15057822, PMID 22673903

Pathway: De Novo Triacylglycerol Biosynthesis TG(22:1(13Z)/22:4(7Z,10Z,13Z,16Z)/20:4(5Z,8Z,11Z,14Z)) (SMP0172477)